Path2Models BMID000000142271: Histidine metabolism
Organism: Bartonella vinsonii subsp. berkhoffii (strain Winnie)
1 reaction and 1 gene.
The model assigns no subsystems; reactions are grouped by the KEGG pathway of their KEGG reaction, so a group may be only a fragment of its pathway. Arrows are two-way because the pipeline did not curate directions.

1. L-histidine ammonia-lyase (urocanate-forming), EC 4.3.1.3
   NH4(+) + trans-urocanate ⇌ L-histidine zwitterion  (intracellular)
   Genes: BVwin_04020